Cardiolipin Biosynthesis CL(20:3(11Z,14Z,17Z)/18:0/22:6(4Z,7Z,10Z,13Z,16Z,19Z)/18:4(6Z,9Z,12Z,15Z)) (SMP0238528)

Organism: Homo sapiens
Category: Metabolite Pathway / Metabolic

Reactions among these elements
1. Dihydroxyacetone phosphate + NADH => Glycerol 3-phosphate + NAD; catalysed by Glycerol-3-phosphate dehydrogenase [NAD(+)], cytoplasmic (GPD1)

Proteins
Glycerol-3-phosphate dehydrogenase [NAD(+)], cytoplasmic (GPD1, P21695); 1-Acyl-sn-glycerol-3-phosphate acyltransferase epsilon (AGPAT5, Q9NUQ2); Phosphatidate cytidylyltransferase 2 (CDS2, O95674); CDP-diacylglycerol--glycerol-3-phosphate 3-phosphatidyltransferase, mitochondrial (PGS1, Q32NB8); Phosphatidylglycerophosphatase and protein-tyrosine phosphatase 1 (PTPMT1, Q8WUK0); Cardiolipin synthase (CRLS1, Q9UJA2); Glycerol-3-phosphate acyltransferase

Genes in the diagram
GPAM

Metabolites
Coenzyme A; Cytidine monophosphate; Cytidine triphosphate; Dihydroxyacetone phosphate; Eicosatrienoyl-CoA; Glycerol 3-phosphate; Hydrogen Ion; NAD; NADH; PG(16:0/16:0); Phosphate; Pyrophosphate; Stearoyl-CoA; Water

Summary
Cardiolipin (CL) is an important component of the inner mitochondrial membrane where it constitutes about 20% of the total lipid composition. It is essential for the optimal function of numerous enzymes that are involved in mitochondrial energy metabolism (Wikipedia). Cardiolipin biosynthesis occurs mainly in the mitochondria, but there also exists an alternative synthesis route for CDP-diacylglycerol that takes place in the endoplasmic reticulum. This second route may supplement this pathway. All membrane-localized enzymes are coloured dark green in the image. First, dihydroxyacetone phosphate (or glycerone phosphate) from glycolysis is used by the cytosolic enzyme glycerol-3-phosphate dehydrogenase [NAD(+)] to synthesize sn-glycerol 3-phosphate. Second, the mitochondrial outer membrane enzyme glycerol-3-phosphate acyltransferase esterifies an acyl-group to the sn-1 position of sn-glycerol 3-phosphate to form 1-acyl-sn-glycerol 3-phosphate (lysophosphatidic acid or LPA). Third, the enzyme 1-acyl-sn-glycerol-3-phosphate acyltransferase converts LPA into phosphatidic acid (PA or 1,2-diacyl-sn-glycerol 3-phosphate) by esterifying an acyl-group to the sn-2 position of the glycerol backbone. PA is then transferred to the inner mitochondrial membrane to continue cardiolipin synthesis. Fourth, magnesium-dependent phosphatidate cytidylyltransferase catalyzes the conversion of PA into CDP-diacylglycerol. Fifth, CDP-diacylglycerol--glycerol-3-phosphate 3-phosphatidyltransferase synthesizes phosphatidylglycerophosphate (PGP). Sixth, phosphatidylglycerophosphatase and protein-tyrosine phosphatase dephosphorylates PGP to form phosphatidylglycerol (PG). Last, cardiolipin synthase catalyzes the synthesis of cardiolipin by transferring a phosphatidyl group from a second CDP-diacylglycerol to PG. It requires a divalent metal cation cofactor.

References
PMID 16678169, PMID 21173190, PMID 22409430, PMID 18238778, PMID 16460752, PMID 24549054, PMID 7772607, PMID 14702039, PMID 17974005